One subsystem of AGORA2 Escherichia coli TA007, a genome-scale metabolic model of Escherichia coli TA007, version 2.01: 25 reactions and 23 genes.

reaction | equation | compartment | EC | gene rule | PMID
5-dehydro-D-gluconate reductase | 5-Dehydro-D-gluconate + H+ + NADPH ⇌ D-gluconate + NADP+ | cytosol | 1.1.1.69 | - | -
gluconokinase | ATP + D-gluconate → 6-Phospho-D-gluconate + ADP + H+ | cytosol | 2.7.1.12 | ERHG_RS05145 | -
6-phosphogluconate dehydratase | 6-Phospho-D-gluconate → 2-Dehydro-3-deoxy-D-gluconate 6-phosphate + H2O | cytosol | 4.2.1.12 | 656429.3.1453_2.peg | -
2-dehydro-3-deoxy-phosphogluconate aldolase | 2-Dehydro-3-deoxy-D-gluconate 6-phosphate → Glyceraldehyde 3-phosphate + Pyruvate | cytosol | 4.1.2.14 | - | -
Transaldolase | Glyceraldehyde 3-phosphate + Sedoheptulose 7-phosphate ⇌ D-Erythrose 4-phosphate + D-Fructose 6-phosphate | cytosol | 2.2.1.2 | 656429.3.3149_41.peg or 656429.3.3308_41.peg | -
Sedoheptulose 1,7-bisphosphate D-glyceraldehyde-3-phosphate-lyase | Sedoheptulose 1,7-bisphosphate ⇌ Dihydroxyacetone phosphate + D-Erythrose 4-phosphate | cytosol | 4.1.2.13 | ERHG_RS13065 or ERHG_RS18260 | -
Transketolase | D-Erythrose 4-phosphate + D-xylulose 5-phosphate(2-) ⇌ D-Fructose 6-phosphate + Glyceraldehyde 3-phosphate | cytosol | 2.2.1.1 | 656429.3.2377_42.peg or 656429.3.2378_42.peg or 656429.3.3148_42.peg or 656429.3.4220_43.peg or 656429.3.4221_44.peg or 656429.3.5232_43.peg | -
Transketolase | alpha-D-Ribose 5-phosphate + D-xylulose 5-phosphate(2-) ⇌ Glyceraldehyde 3-phosphate + Sedoheptulose 7-phosphate | cytosol | 2.2.1.1 | 656429.3.2377_42.peg or 656429.3.2378_42.peg or 656429.3.3148_42.peg or 656429.3.4220_43.peg or 656429.3.4221_44.peg or 656429.3.5232_43.peg | -
ATPSedoheptulose 7-phosphate 1-phosphotransferase | ATP + Sedoheptulose 7-phosphate → ADP + H+ + Sedoheptulose 1,7-bisphosphate | cytosol | 2.7.1.11 | ERHG_RS03945 | -
Phosphogluconate Dehydrogenase | 6-Phospho-D-gluconate + NADP+ → CO2 + NADPH + D-ribulose 5-phosphate(2-) | cytosol | 1.1.1.351, 1.1.1.44 | 656429.3.1241_18.peg | -
Ribulose 5-Phosphate 3-Epimerase | D-ribulose 5-phosphate(2-) ⇌ D-xylulose 5-phosphate(2-) | cytosol | 5.1.3.1 | ERHG_RS05385 | -
Ribose-5-Phosphate Isomerase | alpha-D-Ribose 5-phosphate ⇌ D-ribulose 5-phosphate(2-) | cytosol | 5.3.1.6 | - | -
Deoxyribokinase | ATP + 2-deoxy-D-ribose → 2-deoxy-D-ribose 5-phosphate(2-) + ADP + H+ | cytosol | 2.7.1.15 | ERHG_RS10370 | -
2-Deoxy-D-Ribose 1-Phosphate 1, 5-Phosphomutase Ec:5.4.2.7 | 2-Deoxy-D-ribose 1-phosphate ⇌ 2-deoxy-D-ribose 5-phosphate(2-) | cytosol | 5.4.2.7 | ERHG_RS09140 | -
beta-D-Glucose-6-phosphateNADP+ 1-oxoreductase | beta-D-glucose 6-phosphate + NADP+ ⇌ 6-phospho-D-glucono-1,5-lactone + H+ + NADPH | cytosol | 1.1.1.49 | 656429.3.1452_46.peg | -
6-Phosphogluconolactonase | 6-phospho-D-glucono-1,5-lactone + H2O → 6-Phospho-D-gluconate + H+ | cytosol | 3.1.1.31 | 656429.3.2124_32.peg | -
glucose 6-phosphate dehydrogenase | D-Glucose 6-phosphate + NADP+ → 6-phospho-D-glucono-1,5-lactone + H+ + NADPH | cytosol | - | 656429.3.1452_46.peg | -
Glucose dehydrogenase (ubiquinone-8 as acceptor), periplasmatic | D-glucose [periplasm] + H2O [periplasm] + Ubiquinone-8 [cytosol] → D-gluconate [periplasm] + H+ [periplasm] + Ubiquinol-8 [cytosol] | several | - | - | -
L-idonate 5-dehydrogenase | 5-Dehydro-D-gluconate + H+ + NADH ⇌ L-Idonate + NAD+ | cytosol | 1.1.1.264 | - | -
Phosphopentomutase | alpha-D-Ribose 1-phosphate ⇌ alpha-D-Ribose 5-phosphate | cytosol | 5.4.2.-, 5.4.2.2, 5.4.2.7 | ERHG_RS09140 | -
Phosphoribosylpyrophosphate Synthetase | ATP + alpha-D-Ribose 5-phosphate ⇌ AMP + H+ + 5-Phospho-alpha-D-ribose 1-diphosphate | cytosol | 2.7.6.1 | ERHG_RS20765 | -
Ribokinase | ATP + D-ribose → ADP + H+ + alpha-D-Ribose 5-phosphate | cytosol | 2.7.1.15 | ERHG_RS10370 | -
D-Ribulokinase | ATP + D-ribulose → ADP + H+ + D-ribulose 5-phosphate(2-) | cytosol | 2.7.1.47 | ERHG_RS08760 or ERHG_RS12530 | -
L-ribulokinase (L-ribulose) | ATP + L-Ribulose → ADP + H+ + L-Ribulose 5-phosphate | cytosol | 2.7.1.16 | ERHG_RS08760 | -
Xylulokinase | ATP + D-xylulose → ADP + H+ + D-xylulose 5-phosphate(2-) | cytosol | 2.7.1.17 | ERHG_RS11285 | -

Subsystem: Pentose phosphate pathway